One subsystem of Path2Models BMID000000141987, a genome-scale metabolic model of Acinetobacter calcoaceticus (strain PHEA-2): 6 reactions and 17 genes.
The model assigns no subsystems; reactions are grouped by the KEGG pathway of their KEGG reaction, so a group may be only a fragment of its pathway. Arrows are two-way because the pipeline did not curate directions.

reaction | equation | compartment | EC | gene rule | PMID
L-glutamate:NAD+ oxidoreductase (deaminating) | H2O + NAD(+) + L-glutamate <=> H(+) + NADH(2-) + NH4(+) + 2-oxoglutarate | intracellular | 1.4.1.2, 1.4.1.3, 1.4.1.4 | gdhA or gdhA or aspC or gltD or gltB or MetaCyc_GH86_316_MONOMER or MetaCyc_GH86_2644_MONOMER | -
Taurine, 2-oxoglutarate:O2 oxidoreductase (sulfite-forming) | CO(2) + ammonioacetaldehyde + succinate(2-) + HSO(3)(-) <=> 2-oxoglutarate + taurine + dioxygen | intracellular | 1.14.11.17 | tauD or BDGL_001190 or atsK or tauD or MetaCyc_GH86_839_MONOMER or MetaCyc_GH86_1710_MONOMER | -
(5-L-glutamyl)-peptide:taurine 5-glutamyltransferase | taurine + (5-L-Glutamyl)-peptide <=> a peptide + 5-Glutamyl-taurine | intracellular | 2.3.2.2 | ggt | -
L-Alanine:NAD+ oxidoreductase (deaminating) | H2O + L-alanine zwitterion + NAD(+) <=> H(+) + NADH(2-) + NH4(+) + pyruvate | intracellular | 1.4.1.1 | BDGL_000849 | -
acetyl-CoA:phosphate acetyltransferase | CoA + acetyl phosphate(2-) <=> acetyl-CoA(4-) + phosphate | intracellular | 2.3.1.8 | pta or MetaCyc_GH86_3465_MONOMER | -
ATP:acetate phosphotransferase | acetyl phosphate(2-) + ADP <=> acetate + ATP | intracellular | 2.7.2.1, 2.7.2.15 | ackA or MetaCyc_GH86_3466_MONOMER | -

Subsystem: Taurine and hypotaurine metabolism